One subsystem of Gut microbiome atlas model msp_0361, a genome-scale metabolic model of Firmicutes bacterium CAG:170 (metagenomic species pangenome msp_0361): 13 reactions.
The model file names no subsystems; reactions are grouped by the subsystem or pathway that their identifiers have in BiGG, VMH, KEGG or MetaCyc, so a group may be only a fragment of its pathway.

reaction | equation | compartment | EC | gene rule | PMID
L-Arogenate hydro-lyase (decarboxylating) | H+ + Pretyrosine -> H2O + CO2 + L-Phenylalanine | cytosol | 4.2.1.51, 4.2.1.91 | - | -
Phosphoenolpyruvate:D-erythrose-4-phosphate | H2O + Phosphoenolpyruvate + D-Erythrose4-phosphate -> Phosphate + H+ + DAHP | cytosol | 2.5.1.54, 4.1.2.15 | - | -
2-Dehydro-3-deoxy-D-arabino-heptonate 7-phosphate phosphate-lyase | DAHP -> Phosphate + H+ + 5-Dehydroquinate | cytosol | 4.2.3.4, 4.6.1.3 | - | -
3-Dehydroquinate hydro-lyase | 5-Dehydroquinate -> H2O + 3-Dehydroshikimate | cytosol | 4.2.1.10 | - | -
Shikimate:NADP+ 5-oxidoreductase | NADP + Shikimate <-> NADPH + H+ + 3-Dehydroshikimate | cytosol | 1.1.1.25, 1.1.1.282 | - | -
ATP:shikimate 3-phosphotransferase | ATP + Shikimate -> ADP + 3-phosphoshikimate | cytosol | 2.7.1.71 | - | -
Phosphoenolpyruvate:3-phosphoshikimate | Phosphoenolpyruvate + 3-phosphoshikimate <-> Phosphate + H+ + 5-O--1-Carboxyvinyl-3-phosphoshikimate | cytosol | 2.5.1.19 | - | -
5-O-(1-Carboxyvinyl)-3-phosphoshikimate phosphate-lyase | 5-O--1-Carboxyvinyl-3-phosphoshikimate -> Phosphate + H+ + Chorismate | cytosol | 4.2.3.5 | - | -
Chorismate pyruvate-lyase (amino-accepting) | NH3 + Chorismate -> H2O + Pyruvate + H+ + Anthranilate | cytosol | 4.1.3.27 | - | -
Chorismate pyruvate-lyase (amino-accepting) | L-Glutamine + Chorismate -> Pyruvate + L-Glutamate + H+ + Anthranilate | cytosol | 4.1.3.27 | - | -
Chorismate pyruvatemutase | Chorismate -> Prephenate | cytosol | 5.4.99.5 | - | -
Prephenate hydro-lyase (decarboxylating) | H+ + Prephenate -> H2O + CO2 + Phenylpyruvate | cytosol | 4.2.1.51, 4.2.1.91 | - | -
Prephenate:NAD+ oxidoreductase(decarboxylating) | NAD + Prephenate -> NADH + CO2 + p-hydroxyphenylpyruvate | cytosol | 1.3.1.12, 1.3.1.43, 1.3.1.52 | - | -

Subsystem: Phenylalanine, tyrosine and tryptophan biosynthesis